Pentose phosphate pathway in Ligilactobacillus salivarius
Subsystem of Lactobacillus salivarius strain NCIMB8817 (Tjmoutinho/Lactobacillus), a genome-scale metabolic model of Ligilactobacillus salivarius. It holds 14 reactions and 16 genes.
The model file names no subsystems; reactions are grouped by the subsystem or pathway that their identifiers have in BiGG, VMH, KEGG or MetaCyc, so a group may be only a fragment of its pathway.

1. ATP:D-ribose 5-phosphotransferase, EC 2.7.1.15
   ATP + D-Ribose ⇌ ADP + H+ + ribose-5-phosphate  (cytosol)
   Genes: 1624__SBML_DOTISBML_DOT__peg_._948

2. ATP:D-ribose-5-phosphate diphosphotransferase, EC 2.7.6.1
   ATP + ribose-5-phosphate ⇌ AMP + H+ + PRPP  (cytosol)
   Genes: 1624__SBML_DOTISBML_DOT__peg_._362 or 1624__SBML_DOTISBML_DOT__peg_._850

3. Sedoheptulose-7-phosphate:D-glyceraldehyde-3-phosphate glycolaldehyde transferase, EC 2.2.1.1
   Glyceraldehyde3-phosphate + Sedoheptulose7-phosphate ⇌ ribose-5-phosphate + D-Xylulose5-phosphate  (cytosol)
   Genes: 1624__SBML_DOTISBML_DOT__peg_._634

4. D-Ribose 1,5-phosphomutase, EC 5.4.2.2, 5.4.2.7
   Ribose 1-phosphate ⇌ ribose-5-phosphate  (cytosol)
   Genes: 1624__SBML_DOTISBML_DOT__peg_._1769

5. D-Ribulose-5-phosphate 3-epimerase, EC 5.1.3.1
   D-Ribulose5-phosphate ⇌ D-Xylulose5-phosphate  (cytosol)
   Genes: 1624__SBML_DOTISBML_DOT__peg_._578 or 1624__SBML_DOTISBML_DOT__peg_._324

6. D-Xylulose 5-phosphate D-glyceraldehyde-3-phosphate-lyase (adding phosphate; acetyl-phosphate-forming), EC 4.1.2.22, 4.1.2.9
   Phosphate + D-Xylulose5-phosphate → H2O + Glyceraldehyde3-phosphate + Acetylphosphate  (cytosol)
   Genes: 1624__SBML_DOTISBML_DOT__peg_._254 or 1624__SBML_DOTISBML_DOT__peg_._642

7. 2-dehydro-3-deoxy-D-gluconate-6-phosphate D-glyceraldehyde-3-phosphate-lyase, EC 4.1.2.-, 4.1.2.14
   2-Keto-3-deoxy-6-phosphogluconate ⇌ Pyruvate + Glyceraldehyde3-phosphate  (cytosol)
   Genes: 1624__SBML_DOTISBML_DOT__peg_._33 and 1624__SBML_DOTISBML_DOT__peg_._33

8. sedoheptulose-7-phosphate:D-glyceraldehyde-3-phosphate glyceronetransferase, EC 2.2.1.2
   Glyceraldehyde3-phosphate + Sedoheptulose7-phosphate ⇌ D-fructose-6-phosphate + D-Erythrose4-phosphate  (cytosol)
   Genes: 1624__SBML_DOTISBML_DOT__peg_._635

9. ATP:2-dehydro-3-deoxy-D-gluconate 6-phosphotransferase, EC 2.7.1.178, 2.7.1.45
   ATP + 2-keto-3-deoxygluconate ⇌ ADP + H+ + 2-Keto-3-deoxy-6-phosphogluconate  (cytosol)
   Genes: 1624__SBML_DOTISBML_DOT__peg_._339

10. ATP:(R)-glycerate 2-phosphotransferase, EC 2.7.1.-, 2.7.1.165, 2.7.1.31
   ATP + Glycerate ⇌ ADP + H+ + 2-Phospho-D-glycerate  (cytosol)
   Genes: 1624__SBML_DOTISBML_DOT__peg_._408

11. Deoxyribokinase, EC 2.7.1.15
   ADP + H+ + deoxyribose-5-phosphate ⇌ ATP + Thyminose  (cytosol)
   Genes: 1624__SBML_DOTISBML_DOT__peg_._948

12. beta-D-Glucose-6-phosphate:NADP+ 1-oxoreductase, EC 1.1.1.49
   NADP + beta-D-Glucose 6-phosphate ⇌ NADPH + H+ + 6-phospho-D-glucono-1-5-lactone  (cytosol)
   Genes: 1624__SBML_DOTISBML_DOT__peg_._986

13. 6-Phospho-D-glucono-1,5-lactone lactonohydrolase, EC 3.1.1.31
   H2O + 6-phospho-D-glucono-1-5-lactone → H+ + 6-Phospho-D-gluconate  (cytosol)
   Genes: 1624__SBML_DOTISBML_DOT__peg_._1653

14. 6-Phospho-D-gluconate:NADP+ 2-oxidoreductase (decarboxylating), EC 1.1.1.351, 1.1.1.44
   NADP + 6-Phospho-D-gluconate → NADPH + CO2 + D-Ribulose5-phosphate  (cytosol)
   Genes: 1624__SBML_DOTISBML_DOT__peg_._1225

Genes: 1624__SBML_DOTISBML_DOT__peg_._33, 1624__SBML_DOTISBML_DOT__peg_._948, 1624__SBML_DOTISBML_DOT__peg_._339, 1624__SBML_DOTISBML_DOT__peg_._578, 1624__SBML_DOTISBML_DOT__peg_._324, 1624__SBML_DOTISBML_DOT__peg_._408, 1624__SBML_DOTISBML_DOT__peg_._1653, 1624__SBML_DOTISBML_DOT__peg_._635, 1624__SBML_DOTISBML_DOT__peg_._362, 1624__SBML_DOTISBML_DOT__peg_._850, 1624__SBML_DOTISBML_DOT__peg_._1225, 1624__SBML_DOTISBML_DOT__peg_._254, 1624__SBML_DOTISBML_DOT__peg_._642, 1624__SBML_DOTISBML_DOT__peg_._634, 1624__SBML_DOTISBML_DOT__peg_._986, 1624__SBML_DOTISBML_DOT__peg_._1769